Heme synthesis in Clostridium butyricum 5521
Subsystem of AGORA2 Clostridium butyricum 5521, a genome-scale metabolic model of Clostridium butyricum 5521, version 2.01. It holds 7 reactions and 5 genes.

1. Ferrochelatase, Cytosol (FCLTc)
   Fe2+ + Protoporphyrin → 2 proton + Protoheme  (cytosol)
   MetaNetX MNXR70157

2. glutamate-1-semialdehyde aminotransferase (G1SAT), EC 5.4.3.8
   L-Glutamate 1-semialdehyde ⇌ 5-Amino-4-oxopentanoate  (cytosol)
   Genes: CBY_RS02405
   MetaNetX MNXR2422

3. Porphobilinogen Synthase (PPBNGS), EC 4.2.1.24
   2 5-Amino-4-oxopentanoate → 2 Water + proton + Porphobilinogen  (cytosol)
   Genes: CBY_RS02400
   Rhea 24067; KEGG R00036; MetaNetX MNXR103095

4. Hydroxymethylbilane Synthase (HMBS), EC 2.5.1.61, 4.3.1.8
   Water + 4 Porphobilinogen → Hydroxymethylbilane + 4 Ammonium  (cytosol)
   Genes: CBY_RS02390
   Rhea 13188; KEGG R00084; MetaNetX MNXR100658

5. Uroporphyrinogen-Iii Synthase (UPP3S), EC 4.2.1.75
   Hydroxymethylbilane → Water + Uroporphyrinogen III  (cytosol)
   Genes: CBY_RS02395
   KEGG R03165; MetaNetX MNXR105139

6. Uroporphyrinogen Decarboxylase (Uroporphyrinogen Iii) (UPPDC1), EC 4.1.1.37
   4 proton + Uroporphyrinogen III → 4 Carbon dioxide + Coproporphyrinogen III  (cytosol)
   KEGG R03197; MetaNetX MNXR105140

7. Coproporphyrinogen Oxidase (O2 Required) (CPPPGO), EC 1.3.3.3
   Coproporphyrinogen III + 2 proton + O2 → 2 Carbon dioxide + 2 Water + Protoporphyrinogen IX  (cytosol)
   Genes: CBY_RS09380
   Rhea 18260; KEGG R03220; MetaNetX MNXR96880